# De Novo Triacylglycerol Biosynthesis TG(20:0/20:2(11Z,14Z)/22:1(13Z)) (SMP0076222, PW077238)

Organism: Bos taurus
Category: Metabolic
Propagated by homology from PW034717

## Description
A triglyceride (TG, triacylglycerol, TAG, or triacylglyceride) is an ester derived from glycerol and three fatty acids. Triglycerides are the main constituents of body fat in humans and other animals, as well as vegetable fat. They are also present in the blood to enable the bidirectional transference of adipose fat and blood glucose from the liver, and are a major component of human skin oils (Wikipedia). De novo biosynthesis of triglycerides is also known as the phosphatidic acid pathway, and it is mainly associated with the liver and adipose tissue. All membrane-localized enzymes are coloured dark green in the image. First, dihydroxyacetone phosphate (or glycerone phosphate) from glycolysis is used by the cytosolic enzyme glycerol-3-phosphate dehydrogenase [NAD(+)] to synthesize sn-glycerol 3-phosphate. Second, the mitochondrial outer membrane enzyme glycerol-3-phosphate acyltransferase esterifies an acyl-group to the sn-1 position of sn-glycerol 3-phosphate to form 1-acyl-sn-glycerol 3-phosphate (lysophosphatidic acid or LPA). The next three steps are localized to the endoplasmic reticulum membrane. The enzyme 1-acyl-sn-glycerol-3-phosphate acyltransferase converts LPA into phosphatidic acid (1,2-diacyl-sn-glycerol 3-phosphate) by esterifying an acyl-group to the sn-2 position of the glycerol backbone. Next, magnesium-dependent phosphatidate phosphatase catalyzes the conversion of phosphatidic acid into diacylglycerol. Last, the enzyme diacylglycerol O-acyltransferase synthesizes triacylglycerol from diacylglycerol and a fatty acyl-CoA.

## Reactions
1. NADH + Dihydroxyacetone phosphate + Hydrogen Ion => NAD + Glycerol 3-phosphate; catalyst: Glycerol-3-phosphate dehydrogenase [NAD(+)], cytoplasmic (GPD1)
2. Eicosanoyl-CoA + Glycerol 3-phosphate => Coenzyme A + LPA(20:0/0:0); catalyst: Dihydroxyacetone phosphate acyltransferase (GNPAT)
3. Transport: LPA(20:0/0:0) [Mitochondrial Outer Membrane] => LPA(20:0/0:0) [Endoplasmic Reticulum Membrane]
4. LPA(20:0/0:0) + Eicosadienoyl-CoA => Coenzyme A + PA(20:0/20:2(11Z,14Z)); catalyst: 1-acyl-sn-glycerol-3-phosphate acyltransferase alpha (AGPAT1)
5. Water + PA(20:0/20:2(11Z,14Z)) => DG(20:0/20:2(11Z,14Z)/0:0) + Phosphate; catalyst: Lipin 1 (LPIN1)
6. DG(20:0/20:2(11Z,14Z)/0:0) + Erucoyl-CoA => Coenzyme A + TG(20:0/20:2(11Z,14Z)/22:1(13Z)); catalyst: Diacylglycerol O-acyltransferase 1 (DGAT1)

## Linked pathways
Glycolysis via Dihydroxyacetone phosphate

## Proteins
Glycerol-3-phosphate dehydrogenase [NAD(+)], cytoplasmic (GPD1, Q5EA88); Dihydroxyacetone phosphate acyltransferase (GNPAT, A4IF87); Lipin 1 (LPIN1, E1BPE8); Diacylglycerol O-acyltransferase 1 (DGAT1, Q8MK44); 1-acyl-sn-glycerol-3-phosphate acyltransferase alpha (AGPAT1, Q95JH2)

## Metabolites
Coenzyme A; DG(20:0/20:2(11Z,14Z)/0:0); Dihydroxyacetone phosphate; Eicosadienoyl-CoA; Eicosanoyl-CoA; Erucoyl-CoA; Glycerol 3-phosphate; Hydrogen Ion; LPA(20:0/0:0); NAD; NADH; PA(20:0/20:2(11Z,14Z)); Phosphate; TG(20:0/20:2(11Z,14Z)/22:1(13Z)); Water

## References
PMID 8944226